One subsystem of Gut microbiome atlas model msp_1578c, a genome-scale metabolic model of Bacteroides oleiciplenus (metagenomic species pangenome msp_1578c): 15 reactions.
The model file names no subsystems; reactions are grouped by the subsystem or pathway that their identifiers have in BiGG, VMH, KEGG or MetaCyc, so a group may be only a fragment of its pathway.

1. (R)-Mevalonate:NAD+ oxidoreductase (CoA-acetylating), EC 1.1.1.88
   2 NAD + CoA + Mevalonic acid <=> 2 NADH + 2 H+ + HMG-CoA  (cytosol)

2. ATP:(R)-5-phosphomevalonate phosphotransferase, EC 2.7.4.2
   ATP + 5-phosphomevalonate <=> ADP + 5-diphosphomevalonate  (cytosol)

3. ATP:(R)-5-diphosphomevalonate carboxy-lyase (dehydrating), EC 4.1.1.33
   ATP + 5-diphosphomevalonate => ADP + Phosphate + CO2 + Isopentenyldiphosphate  (cytosol)

4. Isopentenyl-diphosphate delta3-delta2-isomerase, EC 5.3.3.2
   Isopentenyldiphosphate <=> DMAPP  (cytosol)

5. Dimethylallyl-diphosphate:isopentenyl-diphosphate, EC 2.5.1.1, 2.5.1.10, 2.5.1.29
   Isopentenyldiphosphate + DMAPP => PPi + Geranyldiphosphate  (cytosol)

6. Geranyl-diphosphate:isopentenyl-diphosphate geranyltrans-transferase, EC 2.5.1.1, 2.5.1.10, 2.5.1.29
   Isopentenyldiphosphate + Geranyldiphosphate => PPi + Farnesyldiphosphate  (cytosol)

7. trans,trans-Farnesyl-diphosphate:isopentenyl-diphosphate, EC 2.5.1.29
   Isopentenyldiphosphate + Farnesyldiphosphate => PPi + Geranylgeranyl diphosphate  (cytosol)

8. Hexaprenyl-pyrophosphate-synthase, EC 2.5.1.83
   3 Isopentenyldiphosphate + Farnesyldiphosphate => 3 PPi + all-trans-Hexaprenyl diphosphate  (cytosol)

9. di-trans,poly-cis-Decaprenyl-diphosphate:isopentenyl-diphosphate, EC 2.5.1.31
   7 Isopentenyldiphosphate + trans,trans,cis-Geranylgeranyl diphosphate => 7 PPi + Bactoprenyl diphosphate  (cytosol)

10. CTP: 2-C-Methyl-D-erythritol 4-phosphate cytidylyltransferase, EC 2.7.7.60
   CTP + 2-C-methyl-D-erythritol4-phosphate <=> PPi + 4--cytidine5-diphospho-2-C-methyl-D-erythritol  (cytosol)

11. ATP: 4-(Cytidine 5'-diphospho)-2-C-methyl-D-erythritol, EC 2.7.1.148
   ATP + 4--cytidine5-diphospho-2-C-methyl-D-erythritol <=> ADP + 2-phospho-4--cytidine5-diphospho-2-C-methyl-D-erythritol  (cytosol)

12. 1-Deoxy-D-xylulose-5-phosphate isomeroreductase, EC 1.1.1.267
   NADP + 2-C-methyl-D-erythritol4-phosphate <=> NADPH + H+ + 1-deoxy-D-xylulose5-phosphate  (cytosol)

13. (E)-4-hydroxy-3-methylbut-2-en-1-yl-diphosphate:oxidized ferredoxinoxidoreductase (hydrating), EC 1.17.7.1
   2-C-methyl-D-erythritol2-4-cyclodiphosphate + 2 Reducedferredoxin <=> H2O + 1-Hydroxy-2-methyl-2-butenyl 4-diphosphate + 2 Oxidizedferredoxin  (cytosol)

14. isopentenyl-diphosphate:NAD(P)+ oxidoreductase, EC 1.17.1.2
   NADPH + H+ + 1-Hydroxy-2-methyl-2-butenyl 4-diphosphate => H2O + NADP + Isopentenyldiphosphate  (cytosol)

15. 1-hydroxy-2-methyl-2-(E)-butenyl 4-diphosphate reductase (dmpp), EC 1.17.1.2
   NADH + H+ + 1-Hydroxy-2-methyl-2-butenyl 4-diphosphate => H2O + NAD + DMAPP  (cytosol)

Subsystem: Terpenoid backbone biosynthesis